KBase model GCF_000008345.1, a genome-scale metabolic model of Cutibacterium acnes KPA171202: subsystems with one or two reactions
The model file names no subsystems; reactions are grouped by the subsystem or pathway that their identifiers have in BiGG, VMH, KEGG or MetaCyc, so a group may be only a fragment of its pathway.

- S-Ribosylhomocysteine => Homocysteine + 4-5-dihydroxy-2-3-pentanedione in the cytosol. S-ribosylhomocysteine lyase (EC 4.4.1.21), encoded by PPA_RS12205 and PPA_RS02280.
Subsystem: S-adenosyl-L-methionine cycle I

- ATP + D-fructose-6-phosphate <=> ADP + H+ + D-fructose-1,6-bisphosphate in the cytosol. ATP:D-fructose-6-phosphate 1-phosphotransferase (EC 2.7.1.11), encoded by PPA_RS00455.
- D-fructose-1,6-bisphosphate <=> Glycerone-phosphate + Glyceraldehyde3-phosphate in the cytosol. D-fructose-1,6-bisphosphate D-glyceraldehyde-3-phosphate-lyase (glycerone-phosphate-forming) (EC 4.1.2.13), encoded by PPA_RS10110 or PPA_RS10170.
Subsystem: Methane metabolism

- Glycerol-3-phosphate + Ubiquinone-8 => Glycerone-phosphate + Ubiquinol-8 in the cytosol. sn-glycerol 3-phosphate:ubiquinone-8 oxidoreductase (EC 1.1.5.3, 1.1.99.5), encoded by PPA_RS11380 and PPA_RS11375.
- Glycerol-3-phosphate + 2-Demethylmenaquinone 8 => Glycerone-phosphate + 2-Demethylmenaquinol 8 in the cytosol. anaerobic glycerol-3-phosphate dehydrogenase (EC 1.1.5.3, 1.1.99.5), encoded by PPA_RS11380 and PPA_RS11375.
Subsystem: glycerol-3-phosphate to cytochrome bo oxidase electron transfer

- H2O + PPi => 2 Phosphate + H+ in the cytosol. diphosphate phosphohydrolase (EC 3.6.1.1), encoded by PPA_RS01335.
Subsystem: (aminomethyl)phosphonate degradation

- H2S2O3 + O-Acetyl-L-serine + trdrd => Acetate + H+ + Sulfite + L-Cysteine + trdox in the cytosol. O3-acetyl-L-serine:thiosulfate 2-amino-2-carboxyethyltransferase (reducing, L-cysteine-forming) (EC 2.5.1.47, 2.5.1.49), encoded by PPA_RS04865.
Subsystem: Cysteine Metabolism

- H2O [cytosol] => H2O [extracellular space]. H2Ot5, no gene assigned.
Subsystem: Transport, Vacuolar

- S-Dihydroorotate + Menaquinone 8 => Orotate + Menaquinol 8 in the cytosol. dihydroorotic acid (menaquinone-8) (EC 1.3.3.1), encoded by PPA_RS05050 and PPA_RS05045.
Subsystem: Purine and Pyrimidine Biosynthesis

- 2-Oxoglutarate + L-Phenylalanine <=> L-Glutamate + Phenylpyruvate in the cytosol. L-Phenylalanine:2-oxoglutarate aminotransferase (EC 2.6.1.1, 2.6.1.5, 2.6.1.57), encoded by PPA_RS05810 and PPA_RS11985.
- O2 + Phenylpyruvate => CO2 + 2-Hydroxyphenylacetate in the cytosol. Phenylpyruvate:oxygen oxidoreductase (hydroxylating,decarboxylating) (EC 1.13.11.27), encoded by PPA_RS01915.
Subsystem: Phenylalanine metabolism

- Glycerol [cytosol] <=> Glycerol [extracellular space]. glycerol transport in/out via diffusion reversible, encoded by PPA_RS11650.
Subsystem: glycerol degradation I

- Isopentenyldiphosphate + all-trans-Hexaprenyl diphosphate => PPi + H+ + all-trans-Heptaprenyl diphosphate in the cytosol. trans-hexaprenyltranstransferase (EC 2.5.1.-, 2.5.1.30), encoded by PPA_RS09665.
Subsystem: Teichoic acid biosynthesis

- Sedoheptulose 1,7-bisphosphate <=> Glycerone-phosphate + D-Erythrose4-phosphate in the cytosol. Sedoheptulose 1,7-bisphosphate D-glyceraldehyde-3-phosphate-lyase (EC 4.1.2.-, 4.1.2.13), encoded by PPA_RS10110 or PPA_RS10170.
- D-fructose-6-phosphate + Glyceraldehyde3-phosphate <=> D-Xylulose5-phosphate + D-Erythrose4-phosphate in the cytosol. D-Fructose 6-phosphate:D-glyceraldehyde-3-phosphate glycolaldehyde transferase (EC 2.2.1.1), encoded by PPA_RS11715.
Subsystem: Carbon fixation in photosynthetic organisms

- ATP + NH3 + Undecaprenyl-diphospho-N-acetylmuramoyl-(N-acetylglucosamine)-L-alanyl-D-glutamyl-L-lysyl-D-alanyl-D-alanine => ADP + Phosphate + H+ + Undecaprenyl-diphospho-N-acetylmuramoyl-(N-acetylglucosamine)-L-alanyl-D-glutaminyl-L-lysyl-D-alanyl-D-alanine in the cytosol. Undecaprenyl-diphospho-N-acetylmuramoyl-(N-acetylglucosamine)- (EC 6.3.1.2), encoded by PPA_RS03400 and PPA_RS03435.
Subsystem: Peptidoglycan Metabolism

- D-Glucose [extracellular space] + H+ [extracellular space] <=> D-Glucose [cytosol] + H+ [cytosol]. D-glucose transport in via proton symport, encoded by PPA_RS06120.
Subsystem: 1,3-propanediol biosynthesis (engineered)

- H2O + GTP => Formate + H+ + 7,8-Dihydroneopterin 3'-triphosphate in the cytosol. GTP 7,8-8,9-dihydrolase (EC 3.5.4.16), encoded by PPA_RS01360.
- 1-4-Dihydroxy-2-naphthoate + Farnesylfarnesylgeraniol => CO2 + PPi + 2-Demethylmenaquinol 8 in the cytosol. 1,4-dihydroxy-2-naphthoate octaprenyltransferase (EC 2.5.1.74), no gene assigned.
Subsystem: superpathway of chorismate metabolism

- 2-Oxo-6-aminocaproate => H2O + H+ + delta1-Piperideine-2-carboxylate in the cytosol. 6-Amino-2-oxohexanoate cyclation, no gene assigned.
- NADH + H+ + Crotonyl-CoA => NAD + Butyryl-CoA in the cytosol. Butanoyl-CoA:(acceptor) 2,3-oxidoreductase (EC 1.3.1.44, 1.3.8.1), encoded by PPA_RS11200.
Subsystem: Lysine degradation

- Fumarate + Menaquinol 8 <=> Succinate + Menaquinone 8 in the cytosol. fumarate reductase (EC 1.3.99.1), encoded by (PPA_RS07260 and PPA_RS04800) or (PPA_RS07260 and PPA_RS04805 and PPA_RS07255 and PPA_RS04800).
- Fumarate + 2-Demethylmenaquinol 8 <=> Succinate + 2-Demethylmenaquinone 8 in the cytosol. fumarate reductase (EC 1.3.99.1), encoded by (PPA_RS07260 and PPA_RS04800) or (PPA_RS07260 and PPA_RS04805 and PPA_RS07255 and PPA_RS04800).
Subsystem: Citric Acid Cycle

- NADH [cytosol] + 4.5 H+ [cytosol] + Ubiquinone-8 [cytosol] <=> NAD [cytosol] + 3.5 H+ [extracellular space] + Ubiquinol-8 [cytosol]. NADH dehydrogenase (ubiquinone-8 & 3.5 protons) (EC 1.6.5.3), encoded by PPA_RS09700 and PPA_RS09680 and PPA_RS09690 and PPA_RS09710 and PPA_RS09675 and PPA_RS09705 and PPA_RS09565 and PPA_RS09715 and PPA_RS09730 and PPA_RS09670 and PPA_RS09570 and PPA_RS09725 and PPA_RS09735 and PPA_RS09720 and PPA_RS09685 and PPA_RS01425 and PPA_RS09575 and PPA_RS09695.
Subsystem: Oxidoreduction of electron transfer metabolites

- H2O + L-Tryptophan => NH3 + Pyruvate + indol in the cytosol. L-tryptophan indole-lyase (deaminating; pyruvate-forming) (EC 4.1.99.1), encoded by PPA_RS05385.
Subsystem: Tryptophan metabolism

- Phosphoenolpyruvate + Glycerone <=> Pyruvate + Glycerone-phosphate in the cytosol. Phosphoenolpyruvate:glycerone phosphotransferase (EC 2.7.1.121), encoded by PPA_RS09795 or PPA_RS09795 or PPA_RS09790 or PPA_RS09785.
Subsystem: glycerol degradation V

- H2O + Cys-Gly <=> Glycine + L-Cysteine in the cytosol. L-cysteinylglycine dipeptidase (EC 3.4.11.1, 3.4.11.2, 3.4.11.23), encoded by (PPA_RS03390 and PPA_RS09230) or PPA_RS03550 or PPA_RS13120 or PPA_RS13120.
- L-Glutamate + Cys-Gly => H2O + GSH in the cytosol. glutathione gamma-glutamylaminopeptidase (EC 2.3.2.2, 3.4.19.13), no gene assigned.
Subsystem: Glutathione metabolism

- NAD + 6-Phospho-D-gluconate <=> NADH + CO2 + D-Ribulose5-phosphate in the cytosol. rxn11040 (EC 1.1.1.343, 1.1.1.44), encoded by PPA_RS08220.
Subsystem: heterolactic fermentation

- ADP [cytosol] + Phosphate [cytosol] + 4 H+ [extracellular space] <=> H2O [cytosol] + ATP [cytosol] + 3 H+ [cytosol]. F(1)-ATPase (EC 3.6.3.14, 7.1.2.2), encoded by PPA_RS06265 and PPA_RS06270 and PPA_RS06290 and PPA_RS06255 and PPA_RS06250 and PPA_RS06260.
Subsystem: ATP biosynthesis

- H2O + Salicin-6P => D-glucose-6-phosphate + Saligenin in the cytosol. 6-phospho-beta-glucosidase, encoded by PPA_RS00290 and PPA_RS05775.
Subsystem: Carbohydrates and related molecules

- S-Adenosyl-L-methionine + UroporphyrinogenIII <=> S-Adenosyl-homocysteine + H+ + Precorrin 1 in the cytosol. S-adenosyl-L-methionine:uroporphyrinogen-III C-methyltransferase (EC 2.1.1.107), encoded by PPA_RS02140 and PPA_RS02220 and PPA_RS01655.
- S-Adenosyl-L-methionine + Precorrin 1 <=> S-Adenosyl-homocysteine + Precorrin 2 in the cytosol. S-adenosyl-L-methionine:precorrin-1 C-methyltransferase (EC 2.1.1.107), encoded by PPA_RS02140 and PPA_RS02220 and PPA_RS01655.
Subsystem: adenosylcobalamin biosynthesis II (aerobic)

- L-Alanine <=> D-Alanine in the cytosol. alanine racemase (EC 5.1.1.1), encoded by PPA_RS11555.
- ATP + 2 D-Alanine => ADP + Phosphate + H+ + Ala-Ala in the cytosol. D-AlanineD-Alanine ligase (ADP-forming) (EC 6.3.2.4), no gene assigned.
Subsystem: D-Alanine metabolism

- ATP + CoA + Acetoacetate => PPi + AMP + H+ + Acetoacetyl-CoA in the cytosol. Acetoacetate:CoA ligase (AMP-forming) (EC 6.2.1.16), encoded by PPA_RS11305 and PPA_RS08710 and PPA_RS08235.
Subsystem: Butanoate metabolism

- D-Lactate + Ubiquinone-8 => Pyruvate + Ubiquinol-8 in the cytosol. D-lactate dehydrogenase (EC 1.1.-.-, 1.1.2.4, 1.1.5.-), encoded by PPA_RS02750.
Subsystem: superpathway of methylglyoxal degradation

- NADH + H+ + Ubiquinone-8 => NAD + Ubiquinol-8 in the cytosol. dihydronicotinamide adenine dinucleotide-coenzyme Q reductase (EC 1.6.5.2, 1.6.5.3, 1.6.5.9), encoded by PPA_RS00785.
- Succinate + Ubiquinone-8 <=> Fumarate + Ubiquinol-8 in the cytosol. fumarate reductase complex (i.e. FRD, involved in anaerobic respiration, repressed in aerobic respiration) (EC 1.3.5.1, 1.3.99.1), encoded by (PPA_RS07260 and PPA_RS04800) or (PPA_RS07260 and PPA_RS04805 and PPA_RS07255 and PPA_RS04800).
Subsystem: aerobic respiration I (cytochrome c)

- Isopentenyldiphosphate + Geranylgeranyl diphosphate => PPi + H+ + pendp in the cytosol. geranylgeranyl-diphosphate:isopentenyl-diphosphate transtransferase (EC 2.5.1.81), encoded by PPA_RS09665.
Subsystem: ophiobolin F biosynthesis

- UDP-N-acetylglucosamine + Undecaprenylphosphate <=> UMP + Undecaprenyl diphospho N-acetyl-glucosamine in the cytosol. UDP-N-acetyl-D-glucosamine:undecaprenyl-phosphate N-acetyl-D-glucosamine phosphotransferase (EC 2.7.8.33), encoded by PPA_RS06300.
Subsystem: enterobacterial common antigen biosynthesis

- Isopentenyldiphosphate + pendp => PPi + H+ + all-trans-Hexaprenyl diphosphate in the cytosol. PPTT (EC 2.5.1.-, 2.5.1.33), encoded by PPA_RS09665.
Subsystem: Quinone Biosynthesis

- H2O + Pyruvate + Ubiquinone-8 => CO2 + Acetate + Ubiquinol-8 in the cytosol. pyruvic (cytochrome b1) dehydrogenase (EC 1.2.2.2, 1.2.5.1), encoded by PPA_RS07425.
Subsystem: pyruvate to cytochrome bo oxidase electron transfer

- ATP + CoA + ocdca => PPi + AMP + H+ + strcoa in the cytosol. acyl-coenzyme A ligase (EC 6.2.1.3), encoded by PPA_RS11305 and PPA_RS08710 and PPA_RS08235.
- ATP + CoA + Myristic acid => PPi + AMP + H+ + Myristoyl-CoA in the cytosol. acyl-coenzyme A ligase (EC 6.2.1.3), encoded by PPA_RS11305 and PPA_RS08710 and PPA_RS08235.
Subsystem: long-chain fatty acid activation

- CO2 + H+ + Succinyl-CoA + Reducedferredoxin <=> CoA + 2-Oxoglutarate + Oxidizedferredoxin in the cytosol. 2-oxoglutarate synthase (rev) (EC 1.2.7.3), encoded by PPA_RS09580 or PPA_RS09585.
Subsystem: Central Metabolism

- Fumarate + FADH2 => FAD + Succinate + H+ in the cytosol. Succinate:(acceptor) oxidoreductase (EC 1.3.99.1), encoded by PPA_RS07260 and PPA_RS04805 and PPA_RS07255 and PPA_RS04800.
Subsystem: Carbon fixation pathways in prokaryotes

- NAD + CoA + 2-Oxoglutarate <=> NADH + CO2 + Succinyl-CoA in the cytosol. 2-Oxoglutarate dehydrogenase complex (EC 1.2.1.M9, 1.2.4.2, 1.8.1.4), encoded by PPA_RS06360 or PPA_RS06360.
Subsystem: superpathway of cytosolic glycolysis (plants), pyruvate dehydrogenase and TCA cycle

- H+ [extracellular space] + K+ [cytosol] <=> H+ [cytosol] + K+ [extracellular space]. potassium transport out via proton antiport (EC 2.A.37.-.-), encoded by PPA_RS05330 and PPA_RS05325.
Subsystem: Channel-type facilitator

- UDP-glucose + D-glucose-6-phosphate <=> UDP + Trehalose 6-phosphate in the cytosol. UDPglucose:D-glucose-6-phosphate 1-alpha-D-glucosyltransferase (EC 2.4.1.15), encoded by PPA_RS04855.
Subsystem: trehalose biosynthesis I

- H2O + DKDI => H+ + DKH in the cytosol. rxn03931 (EC 3.7.1.-), encoded by PPA_RS02325.
Subsystem: Inositol Metabolism

- AMP + Triphosphate <=> ADP + PPi in the cytosol. adenylate kinase (Inorganic triphosphate), encoded by PPA_RS09235.
Subsystem: Nucleotide Metabolism

- S-Dihydroorotate + Ubiquinone-8 => Orotate + Ubiquinol-8 in the cytosol. (S)-dihydroorotate:quinone oxidoreductase (EC 1.3.3.1, 1.3.5.2), encoded by PPA_RS05050 and PPA_RS05045.
Subsystem: superpathway of histidine, purine, and pyrimidine biosynthesis

- K+ [extracellular space] <=> K+ [cytosol]. Potassium uptake (EC 1.A.1.-.-), encoded by PPA_RS11615.
Subsystem: Transport, Outer Membrane Porin

- ATP + Sedoheptulose7-phosphate <=> ADP + H+ + Sedoheptulose 1,7-bisphosphate in the cytosol. ATP:Sedoheptulose 7-phosphate 1-phosphotransferase (EC 2.7.1.11), encoded by PPA_RS00455.
Subsystem: sedoheptulose bisphosphate bypass

- NADP + D-glucose-6-phosphate <=> NADPH + H+ + 6-phospho-D-glucono-1-5-lactone in the cytosol. D-glucose-6-phosphate:NADP+ 1-oxidoreductase (EC 1.1.1.363, 1.1.1.49), encoded by PPA_RS07875.
Subsystem: pentose phosphate pathway (oxidative branch) I

- Phosphoenolpyruvate [cytosol] + CELB [extracellular space] <=> Pyruvate [cytosol] + cellobiose 6-phoshate [cytosol]. cellobiose transport via PEP:Pyr PTS, encoded by PPA_RS05790 and PPA_RS05785.
Subsystem: Transport, periplasmatic

- ATP + CoA + octadecenoate => PPi + AMP + Octadecenoyl-CoA in the cytosol. fatty-acid--CoA ligase (octadecenoate), encoded by PPA_RS11305 and PPA_RS08710 and PPA_RS08235.
Subsystem: Fatty acid activation

- NAD + CoA + Propanal <=> NADH + H+ + Propionyl-CoA in the cytosol. propanal:NAD+ oxidoreductase (CoA-acylating) (EC 1.2.1.-, 1.2.1.87), encoded by PPA_RS08795.
Subsystem: Xylene degradation

- 3 H+ + kdo2-lipid a + ADP-L-glycero-D-manno-heptose => ADP + heptosyl-kdo2-lipidA in the cytosol. heptosyltransferase I (LPS core synthesis) (EC 2.4.-.-), no gene assigned.
- ADP-L-glycero-D-manno-heptose + heptosyl-kdo2-lipidA => ADP + heptosyl-heptosyl-kdo2-lipidA in the cytosol. heptosyltransferase II (LPS core synthesis) (EC 2.-.-.-), no gene assigned.
Subsystem: Lipid A-core biosynthesis (E. coli K-12)

- NADPH + NH3 + 2 H+ + tetrahydrodipicolinate => NADP + meso-2,6-Diaminopimelate in the cytosol. diaminopimelate dehydrogenase, no gene assigned.
Subsystem: Threonine and Lysine Metabolism

- 15 NADPH + Acetyl-CoA + 22 H+ + 8 Malonyl-CoA => 7 H2O + 15 NADP + 9 CoA + 8 CO2 + octadecenoate in the cytosol. b-ketoacyl synthetase (n-C18:1), no gene assigned.
Subsystem: Fatty acid synthesis

- NAD + 2-Isopropylmalate => NADH + CO2 + 4MOP in the cytosol. 3-isopropylmalate dehydrogenase, no gene assigned.
Subsystem: Valine, leucine, and isoleucine metabolism

- D-Ribulose => D-Arabinose in the cytosol. D-arabinose aldose-ketose-isomerase (EC 5.3.1.3), no gene assigned.
Subsystem: D-arabinose degradation II

- NAD + CoA + 4MOP => NADH + CO2 + Isovaleryl-CoA in the cytosol. 4-methyl-2-oxopentanoate:NAD+ oxidoreductase (CoA-mehtylpropanoylating) (EC 1.2.1.25), no gene assigned.
Subsystem: L-leucine degradation I

- 7 NADH + PPi + AMP + 8 Acetyl-CoA + 2 H+ + 6 FADH2 => 7 H2O + ATP + 7 NAD + 8 CoA + 6 FAD + hexadecenoate in the cytosol. Fatty acid oxidation (n-C16:1), no gene assigned.
- 3 H2O + 3 NADP + CoA + CO2 + hexadecenoate => 3 NADPH + O2 + 4 H+ + Malonyl-CoA + Myristic acid in the cytosol. fatty acid synthase (n-C16:1), no gene assigned.
Subsystem: Fatty Acid Metabolism

- Pyruvate + L-Aspartate4-semialdehyde => 2 H2O + H+ + Dihydrodipicolinate in the cytosol. L-Aspartate-4-semialdehyde hydro-lyase (adding pyruvate and cyclizing) (EC 4.2.1.52), no gene assigned.
Subsystem: L-lysine biosynthesis I

- H2O + CO2 => H+ + H2CO3 in the cytosol. carbonate hydro-lyase (carbon-dioxide-forming) (EC 4.2.1.1), no gene assigned.
Subsystem: Nitrogen metabolism

- NAD + CoA + 3MOP => NADH + CO2 + 2-Methylbutyryl-CoA in the cytosol. (S)-3-methyl-2-oxopentanoate:NAD+ 2-oxidoreductase (CoA-methylbutanoylating) (EC 1.2.1.-, 1.2.1.25), no gene assigned.
Subsystem: L-isoleucine degradation I